# Metabolic pathways - Sphingobacterium sp. ML3W (part 3 of 6)
KEGG pathway sht01100
Organism: Sphingobacterium sp. ML3W (Prokaryotes > Bacteria > Bacteroidota > Sphingobacterium)
The steps and any description are KEGG's general ones. This genome's genes are matched to them by orthology.

GDP-L-Fuc biosynthesis, GDP-Man => GDP-L-Fuc (module M01016, complete in this genome):
(1) GDP-mannose <=> GDP-4-dehydro-6-deoxy-D-mannose. GDP-mannose <=> GDP-4-dehydro-6-deoxy-D-mannose + H2O (R00888, EC 4.2.1.47). Catalysed by GDPmannose 4,6-dehydratase: KO02_02575, KO02_21395.
(2) GDP-4-dehydro-6-deoxy-D-mannose <=> GDP-L-fucose. GDP-L-fucose + NADP+ <=> GDP-4-dehydro-6-deoxy-D-mannose + NADPH + H+ (R05692, EC 1.1.1.271). Catalysed by GDP-L-fucose synthase: KO02_21390.

beta-Oxidation (module M00087, partly present):
(1) Palmitoyl-CoA <=> trans-Hexadec-2-enoyl-CoA. Reaction R01279. No gene is listed for this step.
(2) trans-Hexadec-2-enoyl-CoA <=> (S)-3-Hydroxyhexadecanoyl-CoA. (S)-3-Hydroxyhexadecanoyl-CoA <=> trans-Hexadec-2-enoyl-CoA + H2O (R04738, EC 4.2.1.17). Catalysed by 3-hydroxyacyl-CoA dehydrogenase / enoyl-CoA hydratase / 3-hydroxybutyryl-CoA epimerase: KO02_06535.
(3) (S)-3-Hydroxyhexadecanoyl-CoA <=> 3-Oxopalmitoyl-CoA. (S)-3-Hydroxyhexadecanoyl-CoA + NAD+ <=> 3-Oxopalmitoyl-CoA + NADH + H+ (R04737, EC 1.1.1.35). Catalysed by 3-hydroxyacyl-CoA dehydrogenase / enoyl-CoA hydratase / 3-hydroxybutyryl-CoA epimerase: KO02_06535; 3-hydroxyacyl-CoA dehydrogenase: KO02_20660.
(4) 3-Oxopalmitoyl-CoA <=> Tetradecanoyl-CoA + Acetyl-CoA. Tetradecanoyl-CoA + Acetyl-CoA <=> CoA + 3-Oxopalmitoyl-CoA (R03991, EC 2.3.1.16). Catalysed by acetyl-CoA acyltransferase: KO02_20655.
(5) Tetradecanoyl-CoA <=> trans-Tetradec-2-enoyl-CoA. Reaction R03990. No gene is listed for this step.
(6) trans-Tetradec-2-enoyl-CoA <=> (S)-3-Hydroxytetradecanoyl-CoA. (S)-3-Hydroxytetradecanoyl-CoA <=> trans-Tetradec-2-enoyl-CoA + H2O (R04740, EC 4.2.1.17). Catalysed by 3-hydroxyacyl-CoA dehydrogenase / enoyl-CoA hydratase / 3-hydroxybutyryl-CoA epimerase: KO02_06535.
(7) (S)-3-Hydroxytetradecanoyl-CoA <=> 3-Oxotetradecanoyl-CoA. (S)-3-Hydroxytetradecanoyl-CoA + NAD+ <=> 3-Oxotetradecanoyl-CoA + NADH (R04739, EC 1.1.1.35). Catalysed by 3-hydroxyacyl-CoA dehydrogenase / enoyl-CoA hydratase / 3-hydroxybutyryl-CoA epimerase: KO02_06535; 3-hydroxyacyl-CoA dehydrogenase: KO02_20660.
(8) 3-Oxotetradecanoyl-CoA <=> Lauroyl-CoA + Acetyl-CoA. Lauroyl-CoA + Acetyl-CoA <=> CoA + 3-Oxotetradecanoyl-CoA (R03858, EC 2.3.1.16). Catalysed by acetyl-CoA acyltransferase: KO02_20655.
(9) Lauroyl-CoA <=> 2-trans-Dodecenoyl-CoA. Reaction R03857. No gene is listed for this step.
(10) 2-trans-Dodecenoyl-CoA <=> (S)-3-Hydroxydodecanoyl-CoA. (S)-3-Hydroxydodecanoyl-CoA <=> 2-trans-Dodecenoyl-CoA + H2O (R04170, EC 4.2.1.17). Catalysed by 3-hydroxyacyl-CoA dehydrogenase / enoyl-CoA hydratase / 3-hydroxybutyryl-CoA epimerase: KO02_06535.
(11) (S)-3-Hydroxydodecanoyl-CoA <=> 3-Oxododecanoyl-CoA. (S)-3-Hydroxydodecanoyl-CoA + NAD+ <=> 3-Oxododecanoyl-CoA + NADH + H+ (R04741, EC 1.1.1.35). Catalysed by 3-hydroxyacyl-CoA dehydrogenase / enoyl-CoA hydratase / 3-hydroxybutyryl-CoA epimerase: KO02_06535; 3-hydroxyacyl-CoA dehydrogenase: KO02_20660.
(12) 3-Oxododecanoyl-CoA <=> Decanoyl-CoA + Acetyl-CoA. Decanoyl-CoA + Acetyl-CoA <=> CoA + 3-Oxododecanoyl-CoA (R04742, EC 2.3.1.16). Catalysed by acetyl-CoA acyltransferase: KO02_20655.
(13) Decanoyl-CoA <=> trans-Dec-2-enoyl-CoA. Reaction R04754. No gene is listed for this step.
(14) trans-Dec-2-enoyl-CoA <=> (S)-Hydroxydecanoyl-CoA. (S)-Hydroxydecanoyl-CoA <=> trans-Dec-2-enoyl-CoA + H2O (R04744, EC 4.2.1.17). Catalysed by 3-hydroxyacyl-CoA dehydrogenase / enoyl-CoA hydratase / 3-hydroxybutyryl-CoA epimerase: KO02_06535.
(15) (S)-Hydroxydecanoyl-CoA <=> 3-Oxodecanoyl-CoA. (S)-Hydroxydecanoyl-CoA + NAD+ <=> 3-Oxodecanoyl-CoA + NADH + H+ (R04743, EC 1.1.1.35). Catalysed by 3-hydroxyacyl-CoA dehydrogenase: KO02_20660.
(16) 3-Oxodecanoyl-CoA <=> Octanoyl-CoA + Acetyl-CoA. Octanoyl-CoA + Acetyl-CoA <=> CoA + 3-Oxodecanoyl-CoA (R03778, EC 2.3.1.16). Catalysed by acetyl-CoA acyltransferase: KO02_20655.
(17) Octanoyl-CoA <=> trans-Oct-2-enoyl-CoA. Reaction R03777. No gene is listed for this step.
(18) trans-Oct-2-enoyl-CoA <=> (S)-3-Hydroxyoctanoyl-CoA. (S)-3-Hydroxyoctanoyl-CoA <=> trans-Oct-2-enoyl-CoA + H2O (R04746, EC 4.2.1.17). Catalysed by 3-hydroxyacyl-CoA dehydrogenase / enoyl-CoA hydratase / 3-hydroxybutyryl-CoA epimerase: KO02_06535.
(19) (S)-3-Hydroxyoctanoyl-CoA <=> 3-Oxooctanoyl-CoA. (S)-3-Hydroxyoctanoyl-CoA + NAD+ <=> 3-Oxooctanoyl-CoA + NADH + H+ (R04745, EC 1.1.1.35). Catalysed by 3-hydroxyacyl-CoA dehydrogenase / enoyl-CoA hydratase / 3-hydroxybutyryl-CoA epimerase: KO02_06535; 3-hydroxyacyl-CoA dehydrogenase: KO02_20660.
(20) 3-Oxooctanoyl-CoA <=> Hexanoyl-CoA + Acetyl-CoA. Hexanoyl-CoA + Acetyl-CoA <=> CoA + 3-Oxooctanoyl-CoA (R04747, EC 2.3.1.16). Catalysed by acetyl-CoA acyltransferase: KO02_20655.
(21) Hexanoyl-CoA <=> trans-Hex-2-enoyl-CoA. Reaction R04751. No gene is listed for this step.
(22) trans-Hex-2-enoyl-CoA <=> (S)-Hydroxyhexanoyl-CoA. (S)-Hydroxyhexanoyl-CoA <=> trans-Hex-2-enoyl-CoA + H2O (R04749, EC 4.2.1.17). Catalysed by 3-hydroxyacyl-CoA dehydrogenase / enoyl-CoA hydratase / 3-hydroxybutyryl-CoA epimerase: KO02_06535.
(23) (S)-Hydroxyhexanoyl-CoA <=> 3-Oxohexanoyl-CoA. (S)-Hydroxyhexanoyl-CoA + NAD+ <=> 3-Oxohexanoyl-CoA + NADH + H+ (R04748, EC 1.1.1.35). Catalysed by 3-hydroxyacyl-CoA dehydrogenase / enoyl-CoA hydratase / 3-hydroxybutyryl-CoA epimerase: KO02_06535; 3-hydroxyacyl-CoA dehydrogenase: KO02_20660.
(24) 3-Oxohexanoyl-CoA <=> Butanoyl-CoA + Acetyl-CoA. Acetyl-CoA + Butanoyl-CoA <=> CoA + 3-Oxohexanoyl-CoA (R01177, EC 2.3.1.16, 2.3.1.9). Catalysed by acetyl-CoA C-acetyltransferase: KO02_06545; acetyl-CoA acyltransferase: KO02_20655.
(25) Butanoyl-CoA <=> Crotonoyl-CoA. Reaction R01175. No gene is listed for this step.
(26) Crotonoyl-CoA <=> (S)-3-Hydroxybutanoyl-CoA. (S)-3-Hydroxybutanoyl-CoA <=> Crotonoyl-CoA + H2O (R03026, EC 4.2.1.150, 4.2.1.17). Catalysed by short-chain-enoyl-CoA hydratase: KO02_23150; 3-hydroxyacyl-CoA dehydrogenase / enoyl-CoA hydratase / 3-hydroxybutyryl-CoA epimerase: KO02_06535.
(27) (S)-3-Hydroxybutanoyl-CoA <=> Acetoacetyl-CoA. (S)-3-Hydroxybutanoyl-CoA + NAD+ <=> Acetoacetyl-CoA + NADH + H+ (R01975, EC 1.1.1.35). Catalysed by 3-hydroxyacyl-CoA dehydrogenase / enoyl-CoA hydratase / 3-hydroxybutyryl-CoA epimerase: KO02_06535; 3-hydroxyacyl-CoA dehydrogenase: KO02_20660.
(28) Acetoacetyl-CoA <=> Acetyl-CoA. 2 Acetyl-CoA <=> CoA + Acetoacetyl-CoA (R00238, EC 2.3.1.16, 2.3.1.9). Catalysed by acetyl-CoA C-acetyltransferase: KO02_06545; acetyl-CoA acyltransferase: KO02_20655.

KDO2-lipid A biosynthesis, Raetz pathway, LpxL-LpxM type (module M00060, partly present):
(1) UDP-N-acetyl-alpha-D-glucosamine <=> UDP-3-O-(3-hydroxytetradecanoyl)-N-acetylglucosamine. (3R)-3-Hydroxytetradecanoyl-[acyl-carrier protein] + UDP-N-acetyl-alpha-D-glucosamine <=> Acyl-carrier protein + UDP-3-O-(3-hydroxytetradecanoyl)-N-acetylglucosamine (R04567, EC 2.3.1.129). Catalysed by UDP-N-acetylglucosamine acyltransferase: KO02_01790.
(2) UDP-3-O-(3-hydroxytetradecanoyl)-N-acetylglucosamine <=> UDP-3-O-(3-hydroxytetradecanoyl)-D-glucosamine. UDP-3-O-(3-hydroxytetradecanoyl)-N-acetylglucosamine + H2O <=> UDP-3-O-(3-hydroxytetradecanoyl)-D-glucosamine + Acetate (R04587, EC 3.5.1.108). Catalysed by UDP-3-O-[3-hydroxymyristoyl] N-acetylglucosamine deacetylase / 3-hydroxyacyl-[acyl-carrier-protein] dehydratase: KO02_01785.
(3) UDP-3-O-(3-hydroxytetradecanoyl)-D-glucosamine <=> UDP-2,3-bis(3-hydroxytetradecanoyl)glucosamine. UDP-3-O-(3-hydroxytetradecanoyl)-D-glucosamine + (3R)-3-Hydroxytetradecanoyl-[acyl-carrier protein] <=> UDP-2,3-bis(3-hydroxytetradecanoyl)glucosamine + Acyl-carrier protein (R04550, EC 2.3.1.191). Catalysed by UDP-3-O-[3-hydroxymyristoyl] glucosamine N-acyltransferase: KO02_01780.
(4) UDP-2,3-bis(3-hydroxytetradecanoyl)glucosamine <=> Lipid X. UDP-2,3-bis(3-hydroxytetradecanoyl)glucosamine + H2O <=> UMP + Lipid X (R04549, EC 3.6.1.54). Catalysed by UDP-2,3-diacylglucosamine hydrolase: KO02_03070.
(5) UDP-2,3-bis(3-hydroxytetradecanoyl)glucosamine + Lipid X <=> Lipid A disaccharide. UDP-2,3-bis(3-hydroxytetradecanoyl)glucosamine + Lipid X <=> UDP + Lipid A disaccharide (R04606, EC 2.4.1.182). Catalysed by lipid-A-disaccharide synthase: KO02_07690.
(6) Lipid A disaccharide <=> 2,3,2'3'-Tetrakis(3-hydroxytetradecanoyl)-D-glucosaminyl-1,6-beta-D-glucosamine 1,4'-bisphosphate. ATP + Lipid A disaccharide <=> ADP + 2,3,2'3'-Tetrakis(3-hydroxytetradecanoyl)-D-glucosaminyl-1,6-beta-D-glucosamine 1,4'-bisphosphate (R04657, EC 2.7.1.130). Catalysed by tetraacyldisaccharide 4'-kinase: KO02_00895.
(7) 2,3,2'3'-Tetrakis(3-hydroxytetradecanoyl)-D-glucosaminyl-1,6-beta-D-glucosamine 1,4'-bisphosphate <=> 3-Deoxy-D-manno-octulosonyl-lipid IV(A). 2,3,2'3'-Tetrakis(3-hydroxytetradecanoyl)-D-glucosaminyl-1,6-beta-D-glucosamine 1,4'-bisphosphate + CMP-3-deoxy-D-manno-octulosonate <=> 3-Deoxy-D-manno-octulosonyl-lipid IV(A) + CMP (R04658, EC 2.4.99.12). Catalysed by 3-deoxy-D-manno-octulosonic-acid transferase: KO02_01940.
(8) 3-Deoxy-D-manno-octulosonyl-lipid IV(A) <=> KDO2-lipid IVA. 3-Deoxy-D-manno-octulosonyl-lipid IV(A) + CMP-3-deoxy-D-manno-octulosonate <=> KDO2-lipid IVA + CMP (R05074, EC 2.4.99.13). Catalysed by 3-deoxy-D-manno-octulosonic-acid transferase: KO02_01940.
(9) KDO2-lipid IVA <=> Lauroyl-KDO2-lipid IV(A). Dodecanoyl-[acyl-carrier protein] + KDO2-lipid IVA <=> Lauroyl-KDO2-lipid IV(A) + Acyl-carrier protein (R05146, EC 2.3.1.241). Catalysed by Kdo2-lipid IVA lauroyltransferase/acyltransferase: KO02_07175.
(10) Lauroyl-KDO2-lipid IV(A) <=> KDO2-lipid A. Reaction R05075. No gene is listed for this step.

Lysine biosynthesis, succinyl-DAP pathway, aspartate => lysine (module M00016, partly present):
(1) L-Aspartate <=> 4-Phospho-L-aspartate. Reaction R00480 (KO02_08130, KO02_12895, KO02_18795), as in step 1 of module M00527.
(2) 4-Phospho-L-aspartate <=> L-Aspartate 4-semialdehyde. Reaction R02291 (KO02_22840), as in step 2 of module M00527.
(3) L-Aspartate 4-semialdehyde <=> (2S,4S)-4-Hydroxy-2,3,4,5-tetrahydrodipicolinate. Reaction R10147 (KO02_07160), as in step 3 of module M00527.
(4) (2S,4S)-4-Hydroxy-2,3,4,5-tetrahydrodipicolinate <=> 2,3,4,5-Tetrahydrodipicolinate. Reaction R04198 (KO02_20895), as in step 4 of module M00527. Alternatively: Reaction R04199 (KO02_20895), as in step 4 of module M00527.
(5) 2,3,4,5-Tetrahydrodipicolinate <=> N-Succinyl-2-L-amino-6-oxoheptanedioate. Succinyl-CoA + 2,3,4,5-Tetrahydrodipicolinate + H2O <=> CoA + N-Succinyl-2-L-amino-6-oxoheptanedioate (R04365, EC 2.3.1.117). Catalysed by 2,3,4,5-tetrahydropyridine-2,6-dicarboxylate N-succinyltransferase: KO02_01695.
(6) N-Succinyl-2-L-amino-6-oxoheptanedioate <=> N-Succinyl-LL-2,6-diaminoheptanedioate. N-Succinyl-LL-2,6-diaminoheptanedioate + 2-Oxoglutarate <=> N-Succinyl-2-L-amino-6-oxoheptanedioate + L-Glutamate (R04475, EC 2.6.1.17). Catalysed by acetylornithine/N-succinyldiaminopimelate aminotransferase: KO02_02475.
(7) N-Succinyl-LL-2,6-diaminoheptanedioate <=> LL-2,6-Diaminoheptanedioate. Reaction R02734. No gene is listed for this step.
(8) LL-2,6-Diaminoheptanedioate <=> meso-2,6-Diaminoheptanedioate. Reaction R02735 (KO02_20835), as in step 6 of module M00527.
(9) meso-2,6-Diaminoheptanedioate <=> L-Lysine. Reaction R00451 (KO02_08135, KO02_17720), as in step 7 of module M00527.

Riboflavin biosynthesis, plants and bacteria, GTP => riboflavin/FMN/FAD (module M00125, partly present):
(1) GTP <=> 2,5-Diamino-6-(5-phospho-D-ribosylamino)pyrimidin-4(3H)-one. GTP + 4 H2O <=> Formate + 2,5-Diamino-6-(5-phospho-D-ribosylamino)pyrimidin-4(3H)-one + 2 Orthophosphate (R00425, EC 3.5.4.25). Catalysed by 3,4-dihydroxy 2-butanone 4-phosphate synthase / GTP cyclohydrolase II: KO02_18920.
(2) 2,5-Diamino-6-(5-phospho-D-ribosylamino)pyrimidin-4(3H)-one <=> 5-Amino-6-(5'-phosphoribosylamino)uracil. 2,5-Diamino-6-(5-phospho-D-ribosylamino)pyrimidin-4(3H)-one + H2O <=> 5-Amino-6-(5'-phosphoribosylamino)uracil + Ammonia (R03459, EC 3.5.4.26). Catalysed by diaminohydroxyphosphoribosylaminopyrimidine deaminase / 5-amino-6-(5-phosphoribosylamino)uracil reductase: KO02_06880.
(3) 5-Amino-6-(5'-phosphoribosylamino)uracil <=> 5-Amino-6-(5'-phospho-D-ribitylamino)uracil. 5-Amino-6-(5'-phospho-D-ribitylamino)uracil + NADP+ <=> 5-Amino-6-(5'-phosphoribosylamino)uracil + NADPH + H+ (R03458, EC 1.1.1.193). Catalysed by diaminohydroxyphosphoribosylaminopyrimidine deaminase / 5-amino-6-(5-phosphoribosylamino)uracil reductase: KO02_06880.
(4) 5-Amino-6-(5'-phospho-D-ribitylamino)uracil <=> 5-Amino-6-(1-D-ribitylamino)uracil. Reaction R07280. No gene is listed for this step.
(5) New starting compound: D-Ribulose 5-phosphate <=> L-3,4-Dihydroxybutan-2-one 4-phosphate. D-Ribulose 5-phosphate <=> L-3,4-Dihydroxybutan-2-one 4-phosphate + Formate (R07281, EC 4.1.99.12). Catalysed by 3,4-dihydroxy 2-butanone 4-phosphate synthase / GTP cyclohydrolase II: KO02_18920.
(6) 5-Amino-6-(1-D-ribitylamino)uracil + L-3,4-Dihydroxybutan-2-one 4-phosphate <=> 6,7-Dimethyl-8-(D-ribityl)lumazine. 5-Amino-6-(1-D-ribitylamino)uracil + L-3,4-Dihydroxybutan-2-one 4-phosphate <=> 6,7-Dimethyl-8-(D-ribityl)lumazine + 2 H2O + Orthophosphate (R04457, EC 2.5.1.78). Catalysed by 6,7-dimethyl-8-ribityllumazine synthase: KO02_01715.
(7) 6,7-Dimethyl-8-(D-ribityl)lumazine <=> Riboflavin. 2 6,7-Dimethyl-8-(D-ribityl)lumazine <=> Riboflavin + 5-Amino-6-(1-D-ribitylamino)uracil (R00066, EC 2.5.1.9). Catalysed by riboflavin synthase: KO02_12745.
(8) Riboflavin <=> FMN. ATP + Riboflavin <=> ADP + FMN (R00549, EC 2.7.1.26). Catalysed by riboflavin kinase / FMN adenylyltransferase: KO02_08660.
(9) FMN <=> FAD. ATP + FMN <=> Diphosphate + FAD (R00161, EC 2.7.7.2). Catalysed by riboflavin kinase / FMN adenylyltransferase: KO02_08660.

Pentose phosphate pathway (Pentose phosphate cycle) (module M00004, partly present):
(1) beta-D-Glucose 6-phosphate <=> D-Glucono-1,5-lactone 6-phosphate. Reaction R02736 or R10907. No gene is listed for this step.
(2) D-Glucono-1,5-lactone 6-phosphate <=> 6-Phospho-D-gluconate. D-Glucono-1,5-lactone 6-phosphate + H2O <=> 6-Phospho-D-gluconate (R02035, EC 3.1.1.31). Catalysed by 6-phosphogluconolactonase: KO02_20040.
(3) 6-Phospho-D-gluconate <=> D-Ribulose 5-phosphate. Reaction R01528 or R10221. No gene is listed for this step.
(4) D-Ribulose 5-phosphate <=> D-Xylulose 5-phosphate. Reaction R01529 (KO02_14280), as in step 4 of module M00007.
(5) From the product of step 3: D-Ribulose 5-phosphate <=> D-Ribose 5-phosphate. Reaction R01056 (KO02_03960), as in step 5 of module M00007.
(6) D-Ribose 5-phosphate + D-Xylulose 5-phosphate <=> Sedoheptulose 7-phosphate + D-Glyceraldehyde 3-phosphate. Reaction R01641 (KO02_18730, KO02_18735), as in step 3 of module M00007.
(7) Sedoheptulose 7-phosphate + D-Glyceraldehyde 3-phosphate <=> D-Erythrose 4-phosphate + D-Fructose 6-phosphate. Reaction R08575 (KO02_17145), as in step 2 of module M00007.
(8) D-Erythrose 4-phosphate + D-Xylulose 5-phosphate <=> D-Fructose 6-phosphate + D-Glyceraldehyde 3-phosphate. Reaction R01067 (KO02_18730, KO02_18735), as in step 1 of module M00007.
(9) D-Fructose 6-phosphate <=> alpha-D-Glucose 6-phosphate. Reaction R13199 (pgi), as in step 2 of module M00001.
(10) alpha-D-Glucose 6-phosphate <=> beta-D-Glucose 6-phosphate (R02739, EC 5.3.1.9). Catalysed by glucose-6-phosphate isomerase: pgi.

Methionine biosynthesis, aspartate => homoserine => methionine (module M00017, partly present):
(1) L-Aspartate <=> 4-Phospho-L-aspartate. Reaction R00480 (KO02_08130, KO02_12895, KO02_18795), as in step 1 of module M00527.
(2) 4-Phospho-L-aspartate <=> L-Aspartate 4-semialdehyde. Reaction R02291 (KO02_22840), as in step 2 of module M00527.
(3) L-Aspartate 4-semialdehyde <=> L-Homoserine. Reaction R01773 (KO02_12835, KO02_18795), as in step 3 of module M00018. Alternatively: Reaction R01775 (KO02_12835, KO02_18795), as in step 3 of module M00018.
(4) L-Homoserine <=> O-Succinyl-L-homoserine. Succinyl-CoA + L-Homoserine <=> CoA + O-Succinyl-L-homoserine (R01777, EC 2.3.1.46). Catalysed by homoserine O-succinyltransferase/O-acetyltransferase: KO02_08895.
(5) O-Succinyl-L-homoserine <=> L-Cystathionine. Reaction R03260. No gene is listed for this step.
(6) From the product of step 3: L-Homoserine <=> O-Phospho-L-homoserine. Reaction R01771 (KO02_18790), as in step 4 of module M00018.
(7) O-Phospho-L-homoserine <=> L-Cystathionine. Reaction R13363. No gene is listed for this step.
(8) L-Cystathionine <=> L-Homocysteine. Reaction R01286. No gene is listed for this step.
(9) L-Homocysteine <=> L-Methionine. 5-Methyltetrahydropteroyltri-L-glutamate + L-Homocysteine <=> Tetrahydropteroyltri-L-glutamate + L-Methionine (R04405, EC 2.1.1.14). Catalysed by 5-methyltetrahydropteroyltriglutamate--homocysteine methyltransferase: KO02_02235.

Siroheme biosynthesis, glutamyl-tRNA => siroheme (module M00846, partly present):
(1) L-Glutamyl-tRNA(Glu) <=> (S)-4-Amino-5-oxopentanoate. Reaction R04109 (KO02_02785), as in step 2 of module M00121.
(2) (S)-4-Amino-5-oxopentanoate <=> 5-Aminolevulinate. Reaction R02272 (KO02_02770), as in step 3 of module M00121.
(3) 5-Aminolevulinate <=> Porphobilinogen. Reaction R00036 (KO02_02775), as in step 4 of module M00121.
(4) Porphobilinogen <=> Hydroxymethylbilane. Reaction R00084 (KO02_02780), as in step 5 of module M00121.
(5) Hydroxymethylbilane <=> Uroporphyrinogen III. Reaction R03165 (KO02_20780), as in step 6 of module M00121.
(6) Uroporphyrinogen III <=> Precorrin 2. 2 S-Adenosyl-L-methionine + Uroporphyrinogen III <=> 2 S-Adenosyl-L-homocysteine + Precorrin 2 (R03194, EC 2.1.1.107). Catalysed by uroporphyrin-III C-methyltransferase: KO02_11970.
(7) Precorrin 2 <=> Sirohydrochlorin. Precorrin 2 + NAD+ <=> Sirohydrochlorin + NADH + H+ (R03947, EC 1.3.1.76). Catalysed by precorrin-2 dehydrogenase: KO02_11965.
(8) Sirohydrochlorin <=> Siroheme. Reaction R02864. No gene is listed for this step.

Thiamine biosynthesis, prokaryotes, AIR (+ DXP/tyrosine) => TMP/TPP (module M00127, partly present):
(1) Sulfur-carrier protein <=> Adenylyl-[sulfur-carrier protein]. Reaction R07459. No gene is listed for this step.
(2) Adenylyl-[sulfur-carrier protein] <=> Thiocarboxy-[sulfur-carrier protein]. Reaction R07461. No gene is listed for this step.
(3) New starting compound: L-Tyrosine <=> Iminoglycine. L-Tyrosine + S-Adenosyl-L-methionine + Reduced acceptor <=> Iminoglycine + 4-Cresol + 5'-Deoxyadenosine + L-Methionine + Acceptor (R10246, EC 4.1.99.19). Catalysed by 2-iminoacetate synthase: thiH (KO02_06355).
(4) 1-Deoxy-D-xylulose 5-phosphate + Iminoglycine + Thiocarboxy-[sulfur-carrier protein] <=> 2-[(2R,5Z)-2-Carboxy-4-methylthiazol-5(2H)-ylidene]ethyl phosphate. 1-Deoxy-D-xylulose 5-phosphate + Iminoglycine + Thiocarboxy-[sulfur-carrier protein] <=> 2-[(2R,5Z)-2-Carboxy-4-methylthiazol-5(2H)-ylidene]ethyl phosphate + Sulfur-carrier protein + 2 H2O (R10247, EC 2.8.1.10). Catalysed by thiazole synthase: KO02_06360.
(5) 2-[(2R,5Z)-2-Carboxy-4-methylthiazol-5(2H)-ylidene]ethyl phosphate <=> 2-(2-Carboxy-4-methylthiazol-5-yl)ethyl phosphate. Reaction R09977. No gene is listed for this step.
(6) New starting compound: Aminoimidazole ribotide <=> 4-Amino-2-methyl-5-(phosphooxymethyl)pyrimidine. Aminoimidazole ribotide + S-Adenosyl-L-methionine <=> 4-Amino-2-methyl-5-(phosphooxymethyl)pyrimidine + 5'-Deoxyadenosine + L-Methionine + Formate + CO (R03472, EC 4.1.99.17). Catalysed by phosphomethylpyrimidine synthase: KO02_06380.
(7) 4-Amino-2-methyl-5-(phosphooxymethyl)pyrimidine <=> 4-Amino-5-hydroxymethyl-2-methylpyrimidine diphosphate. ATP + 4-Amino-2-methyl-5-(phosphooxymethyl)pyrimidine <=> ADP + 4-Amino-5-hydroxymethyl-2-methylpyrimidine diphosphate (R04509, EC 2.7.4.7). Catalysed by hydroxymethylpyrimidine/phosphomethylpyrimidine kinase: KO02_06370.
(8) 4-Amino-5-hydroxymethyl-2-methylpyrimidine diphosphate + 2-(2-Carboxy-4-methylthiazol-5-yl)ethyl phosphate <=> Thiamin monophosphate. 4-Amino-5-hydroxymethyl-2-methylpyrimidine diphosphate + 2-(2-Carboxy-4-methylthiazol-5-yl)ethyl phosphate <=> Thiamin monophosphate + Diphosphate + CO2 (R10712, EC 2.5.1.3). Catalysed by thiamine-phosphate pyrophosphorylase: KO02_06365, KO02_06375.
(9) Thiamin monophosphate <=> Thiamin diphosphate. ATP + Thiamin monophosphate <=> ADP + Thiamin diphosphate (R00617, EC 2.7.4.16). Catalysed by thiamine-monophosphate kinase: KO02_00865.

De novo pyrimidine biosynthesis, glutamine (+ PRPP) => UMP (module M00051, partly present):
(1) L-Glutamine <=> Carbamoyl phosphate. 2 ATP + L-Glutamine + HCO3- + H2O <=> 2 ADP + Orthophosphate + L-Glutamate + Carbamoyl phosphate (R00575, EC 6.3.5.5). Catalysed by carbamoyl-phosphate synthase large subunit: KO02_02910; carbamoyl-phosphate synthase small subunit: KO02_07650.
(2) Carbamoyl phosphate <=> N-Carbamoyl-L-aspartate. Carbamoyl phosphate + L-Aspartate <=> Orthophosphate + N-Carbamoyl-L-aspartate (R01397, EC 2.1.3.2). Catalysed by aspartate carbamoyltransferase catalytic subunit: KO02_19475.
(3) N-Carbamoyl-L-aspartate <=> (S)-Dihydroorotate. (S)-Dihydroorotate + H2O <=> N-Carbamoyl-L-aspartate (R01993, EC 3.5.2.3). Catalysed by dihydroorotase: KO02_05115, KO02_06905.
(4) (S)-Dihydroorotate <=> Orotate. (S)-Dihydroorotate + Quinone <=> Orotate + Hydroquinone (R01868, EC 1.3.5.2). Catalysed by dihydroorotate dehydrogenase: KO02_12860.
(5) Orotate + 5-Phospho-alpha-D-ribose 1-diphosphate <=> Orotidine 5'-phosphate. Orotidine 5'-phosphate + Diphosphate <=> Orotate + 5-Phospho-alpha-D-ribose 1-diphosphate (R01870, EC 2.4.2.10). Catalysed by orotate phosphoribosyltransferase: KO02_14210.
(6) Orotidine 5'-phosphate <=> UMP. Orotidine 5'-phosphate <=> UMP + CO2 (R00965, EC 4.1.1.23). Catalysed by orotidine-5'-phosphate decarboxylase: KO02_07875.

Pimeloyl-ACP biosynthesis, BioC-BioH pathway, malonyl-ACP => pimeloyl-ACP (module M00572, partly present):
(1) Malonyl-[acyl-carrier protein] <=> Malonyl-[acp] methyl ester. Reaction R09543. No gene is listed for this step.
(2) Malonyl-[acp] methyl ester <=> 3-Ketoglutaryl-[acp] methyl ester. Malonyl-[acp] methyl ester + Malonyl-[acyl-carrier protein] <=> 3-Ketoglutaryl-[acp] methyl ester + CO2 + Acyl-carrier protein (R10115, EC 2.3.1.179, 2.3.1.41). Catalysed by 3-oxoacyl-[acyl-carrier-protein] synthase I: KO02_12695; 3-oxoacyl-[acyl-carrier-protein] synthase II: KO02_02275.
(3) 3-Ketoglutaryl-[acp] methyl ester <=> 3-Hydroxyglutaryl-[acp] methyl ester. 3-Ketoglutaryl-[acp] methyl ester + NADPH + H+ <=> 3-Hydroxyglutaryl-[acp] methyl ester + NADP+ (R10116, EC 1.1.1.100). Catalysed by 3-oxoacyl-[acyl-carrier protein] reductase: KO02_07990, KO02_15440.
(4) 3-Hydroxyglutaryl-[acp] methyl ester <=> Enoylglutaryl-[acp] methyl ester. 3-Hydroxyglutaryl-[acp] methyl ester <=> Enoylglutaryl-[acp] methyl ester + H2O (R10117, EC 4.2.1.59). Catalysed by 3-hydroxyacyl-[acyl-carrier-protein] dehydratase: KO02_12700.
(5) Enoylglutaryl-[acp] methyl ester <=> Glutaryl-[acp] methyl ester. Reaction R10118. No gene is listed for this step.
(6) Glutaryl-[acp] methyl ester <=> 3-Ketopimeloyl-[acp] methyl ester. Glutaryl-[acp] methyl ester + Malonyl-[acyl-carrier protein] <=> 3-Ketopimeloyl-[acp] methyl ester + CO2 + Acyl-carrier protein (R10119, EC 2.3.1.179, 2.3.1.41). Catalysed by 3-oxoacyl-[acyl-carrier-protein] synthase I: KO02_12695; 3-oxoacyl-[acyl-carrier-protein] synthase II: KO02_02275.
(7) 3-Ketopimeloyl-[acp] methyl ester <=> 3-Hydroxypimeloyl-[acp] methyl ester. 3-Ketopimeloyl-[acp] methyl ester + NADPH + H+ <=> 3-Hydroxypimeloyl-[acp] methyl ester + NADP+ (R10120, EC 1.1.1.100). Catalysed by 3-oxoacyl-[acyl-carrier protein] reductase: KO02_07990, KO02_15440.
(8) 3-Hydroxypimeloyl-[acp] methyl ester <=> Enoylpimeloyl-[acp] methyl ester. 3-Hydroxypimeloyl-[acp] methyl ester <=> Enoylpimeloyl-[acp] methyl ester + H2O (R10121, EC 4.2.1.59). Catalysed by 3-hydroxyacyl-[acyl-carrier-protein] dehydratase: KO02_12700.
(9) Enoylpimeloyl-[acp] methyl ester <=> Pimeloyl-[acyl-carrier protein] methyl ester. Reaction R10122. No gene is listed for this step.
(10) Pimeloyl-[acyl-carrier protein] methyl ester <=> Pimeloyl-[acyl-carrier protein]. Reaction R09725. No gene is listed for this step.

Arginine biosynthesis, glutamate => acetylcitrulline => arginine (module M00845, partly present):
(1) L-Glutamate <=> N-Acetyl-L-glutamate. Reaction R00259. No gene is listed for this step.
(2) N-Acetyl-L-glutamate <=> N-Acetyl-L-glutamate 5-phosphate. ATP + N-Acetyl-L-glutamate <=> ADP + N-Acetyl-L-glutamate 5-phosphate (R02649, EC 2.7.2.8). Catalysed by acetylglutamate kinase: KO02_02485.
(3) N-Acetyl-L-glutamate 5-phosphate <=> N-Acetyl-L-glutamate 5-semialdehyde. N-Acetyl-L-glutamate 5-semialdehyde + Orthophosphate + NADP+ <=> N-Acetyl-L-glutamate 5-phosphate + NADPH + H+ (R03443, EC 1.2.1.38). Catalysed by N-acetyl-gamma-glutamyl-phosphate reductase: KO02_02700.
(4) N-Acetyl-L-glutamate 5-semialdehyde <=> N-Acetylornithine. N-Acetylornithine + 2-Oxoglutarate <=> N-Acetyl-L-glutamate 5-semialdehyde + L-Glutamate (R02283, EC 2.6.1.11). Catalysed by acetylornithine/N-succinyldiaminopimelate aminotransferase: KO02_02475.
(5) N-Acetylornithine + Carbamoyl phosphate <=> N-Acetyl-L-citrulline. Reaction R07245. No gene is listed for this step.
(6) N-Acetyl-L-citrulline <=> L-Citrulline. N-Acetyl-L-citrulline + H2O <=> Acetate + L-Citrulline (R09107, EC 3.5.1.16). Catalysed by acetylornithine deacetylase: KO02_02495.
(7) L-Citrulline + L-Aspartate <=> N-(L-Arginino)succinate. ATP + L-Citrulline + L-Aspartate <=> AMP + Diphosphate + N-(L-Arginino)succinate (R01954, EC 6.3.4.5). Catalysed by argininosuccinate synthase: KO02_02690.
(8) N-(L-Arginino)succinate <=> L-Arginine + Fumarate. N-(L-Arginino)succinate <=> Fumarate + L-Arginine (R01086, EC 4.3.2.1). Catalysed by argininosuccinate lyase: KO02_02815.

PreQ1 biosynthesis, GTP => 7-Aminomethyl-7-deazaguanine (module M00988, partly present):
(1) GTP <=> Formamidopyrimidine nucleoside triphosphate. Reaction R00428 (KO02_00750, KO02_06740), as in step 1 of module M00126.
(2) Formamidopyrimidine nucleoside triphosphate <=> 2,5-Diaminopyrimidine nucleoside triphosphate. Reaction R05046 (KO02_00750, KO02_06740), as in step 2 of module M00126.
(3) 2,5-Diaminopyrimidine nucleoside triphosphate <=> 2,5-Diamino-6-(5'-triphosphoryl-3',4'-trihydroxy-2'-oxopentyl)-amino-4-oxopyrimidine. Reaction R05048 (KO02_00750, KO02_06740), as in step 3 of module M00126.
(4) 2,5-Diamino-6-(5'-triphosphoryl-3',4'-trihydroxy-2'-oxopentyl)-amino-4-oxopyrimidine <=> 7,8-Dihydroneopterin 3'-triphosphate. Reaction R04639 (KO02_00750, KO02_06740), as in step 4 of module M00126.
(5) 7,8-Dihydroneopterin 3'-triphosphate <=> 6-Carboxy-5,6,7,8-tetrahydropterin. 7,8-Dihydroneopterin 3'-triphosphate + H2O <=> 6-Carboxy-5,6,7,8-tetrahydropterin + Acetaldehyde + Triphosphate (R09959, EC 4.1.2.50). Catalysed by 6-pyruvoyltetrahydropterin/6-carboxytetrahydropterin synthase: KO02_00755.
(6) 6-Carboxy-5,6,7,8-tetrahydropterin <=> 7-Carboxy-7-carbaguanine. 6-Carboxy-5,6,7,8-tetrahydropterin <=> 7-Carboxy-7-carbaguanine + Ammonia (R10002, EC 4.3.99.3). Catalysed by 7-carboxy-7-deazaguanine synthase: KO02_07070.
(7) 7-Carboxy-7-carbaguanine <=> 7-Cyano-7-carbaguanine. Reaction R09978. No gene is listed for this step.
(8) 7-Cyano-7-carbaguanine <=> 7-Aminomethyl-7-carbaguanine. Reaction R07605. No gene is listed for this step.

Shikimate pathway, phosphoenolpyruvate + erythrose-4P => chorismate (module M00022, partly present):
(1) Phosphoenolpyruvate + D-Erythrose 4-phosphate <=> 2-Dehydro-3-deoxy-D-arabino-heptonate 7-phosphate. Reaction R01826. No gene is listed for this step.
(2) 2-Dehydro-3-deoxy-D-arabino-heptonate 7-phosphate <=> 3-Dehydroquinate. 2-Dehydro-3-deoxy-D-arabino-heptonate 7-phosphate <=> 3-Dehydroquinate + Orthophosphate (R03083, EC 4.2.3.4). Catalysed by 3-dehydroquinate synthase: KO02_08815, aroB (KO02_17005).
(3) 3-Dehydroquinate <=> 3-Dehydroshikimate. 3-Dehydroquinate <=> 3-Dehydroshikimate + H2O (R03084, EC 4.2.1.10). Catalysed by 3-dehydroquinate dehydratase II: KO02_06120.
(4) 3-Dehydroshikimate <=> Shikimate. Reaction R02413. No gene is listed for this step.
(5) Shikimate <=> Shikimate 3-phosphate. ATP + Shikimate <=> ADP + Shikimate 3-phosphate (R02412, EC 2.7.1.71). Catalysed by shikimate kinase: KO02_04345.
(6) Shikimate 3-phosphate <=> 5-O-(1-Carboxyvinyl)-3-phosphoshikimate. Phosphoenolpyruvate + Shikimate 3-phosphate <=> Orthophosphate + 5-O-(1-Carboxyvinyl)-3-phosphoshikimate (R03460, EC 2.5.1.19). Catalysed by 3-phosphoshikimate 1-carboxyvinyltransferase: KO02_15315.
(7) 5-O-(1-Carboxyvinyl)-3-phosphoshikimate <=> Chorismate. 5-O-(1-Carboxyvinyl)-3-phosphoshikimate <=> Chorismate + Orthophosphate (R01714, EC 4.2.3.5). Catalysed by chorismate synthase: KO02_15320.

Glucuronate degradation, glucuronate => pyruvate + glyceraldehyde-3P (module M00061, partly present):
(1) D-Glucuronate <=> D-Fructuronate (R01482, EC 5.3.1.12). Catalysed by glucuronate isomerase: KO02_00010.
(2) D-Fructuronate <=> D-Mannonate. Reaction R02454. No gene is listed for this step.
(3) D-Mannonate <=> 2-Dehydro-3-deoxy-D-gluconate. D-Mannonate <=> 2-Dehydro-3-deoxy-D-gluconate + H2O (R05606, EC 4.2.1.8). Catalysed by mannonate dehydratase: KO02_00015.
(4) 2-Dehydro-3-deoxy-D-gluconate <=> 2-Dehydro-3-deoxy-6-phospho-D-gluconate. ATP + 2-Dehydro-3-deoxy-D-gluconate <=> ADP + 2-Dehydro-3-deoxy-6-phospho-D-gluconate (R01541, EC 2.7.1.45). Catalysed by 2-dehydro-3-deoxygluconokinase: KO02_00025.
(5) 2-Dehydro-3-deoxy-6-phospho-D-gluconate <=> Pyruvate + D-Glyceraldehyde 3-phosphate. 2-Dehydro-3-deoxy-6-phospho-D-gluconate <=> D-Glyceraldehyde 3-phosphate + Pyruvate (R05605, EC 4.1.2.14). Catalysed by 2-dehydro-3-deoxyphosphogluconate aldolase / (4S)-4-hydroxy-2-oxoglutarate aldolase: KO02_00030.

Pantothenate biosynthesis, valine/L-aspartate => pantothenate (module M00119, partly present):
(1) L-Valine <=> 3-Methyl-2-oxobutanoic acid. Reaction R01214 (KO02_14760, KO02_19890, KO02_20300), as in step 5 of module M00019.
(2) 3-Methyl-2-oxobutanoic acid <=> 2-Dehydropantoate. 5,10-Methylenetetrahydrofolate + 3-Methyl-2-oxobutanoic acid + H2O <=> Tetrahydrofolate + 2-Dehydropantoate (R01226, EC 2.1.2.11). Catalysed by 3-methyl-2-oxobutanoate hydroxymethyltransferase: KO02_07860, KO02_13005.
(3) 2-Dehydropantoate <=> (R)-Pantoate. Reaction R02472. No gene is listed for this step.
(4) New starting compound: L-Aspartate <=> beta-Alanine. L-Aspartate <=> beta-Alanine + CO2 (R00489, EC 4.1.1.11). Catalysed by aspartate 1-decarboxylase: KO02_20160.
(5) (R)-Pantoate + beta-Alanine <=> Pantothenate. ATP + (R)-Pantoate + beta-Alanine <=> AMP + Diphosphate + Pantothenate (R02473, EC 6.3.2.1). Catalysed by pantoate--beta-alanine ligase: KO02_20155.

Assimilatory sulfate reduction, sulfate => H2S (module M00176, partly present):
(1) Sulfate <=> Adenylyl sulfate. ATP + Sulfate <=> Diphosphate + Adenylyl sulfate (R00529, EC 2.7.7.4). Catalysed by sulfate adenylyltransferase subunit 1: KO02_11950; sulfate adenylyltransferase subunit 2: KO02_11955.
(2) Adenylyl sulfate <=> 3'-Phosphoadenylyl sulfate. Reaction R00509. No gene is listed for this step.
(3) 3'-Phosphoadenylyl sulfate <=> Sulfite. Thioredoxin + 3'-Phosphoadenylyl sulfate <=> Thioredoxin disulfide + Sulfite + Adenosine 3',5'-bisphosphate (R02021, EC 1.8.4.8). Catalysed by phosphoadenosine phosphosulfate reductase: KO02_11960.
(4) Sulfite <=> Hydrogen sulfide. Hydrogen sulfide + 3 NADP+ + 3 H2O <=> Sulfite + 3 NADPH + 3 H+ (R00858, EC 1.8.1.2). Catalysed by sulfite reductase (NADPH) flavoprotein alpha-component: KO02_05390. Alternatively: Hydrogen sulfide + 6 Oxidized ferredoxin + 3 H2O <=> Sulfite + 6 Reduced ferredoxin + 6 H+ (R00859, EC 1.8.7.1). Catalysed by sulfite reductase (ferredoxin): KO02_11975.

Galacturonate degradation, bacteria, galacturonate => pyruvate + glyceraldehyde-3P (module M00631, partly present):
(1) D-Galacturonate <=> D-Tagaturonate (R01983, EC 5.3.1.12). Catalysed by glucuronate isomerase: KO02_00010.
(2) D-Tagaturonate <=> D-Altronate. Reaction R02555. No gene is listed for this step.
(3) D-Altronate <=> 2-Dehydro-3-deoxy-D-gluconate. D-Altronate <=> 2-Dehydro-3-deoxy-D-gluconate + H2O (R01540, EC 4.2.1.7). Catalysed by altronate hydrolase: KO02_11035.
(4) 2-Dehydro-3-deoxy-D-gluconate <=> 2-Dehydro-3-deoxy-6-phospho-D-gluconate. Reaction R01541 (KO02_00025), as in step 4 of module M00061.
(5) 2-Dehydro-3-deoxy-6-phospho-D-gluconate <=> Pyruvate + D-Glyceraldehyde 3-phosphate. Reaction R05605 (KO02_00030), as in step 5 of module M00061.

Pyrimidine deoxyribonucleotide biosynthesis, UDP => dTTP (module M00938, partly present):
(1) UDP <=> dUDP. Reaction R02018 (KO02_20385, KO02_22365, KO02_20390, KO02_22375), as in step 7 of module M00053.
(2) dUDP <=> dUTP. Reaction R02331 (KO02_01885), as in step 8 of module M00053.
(3) dUTP <=> dUMP. Reaction R02100. No gene is listed for this step.
(4) dUMP <=> dTMP. dUMP + 5,10-Methylenetetrahydrofolate <=> Dihydrofolate + dTMP (R02101, EC 2.1.1.45). Catalysed by thymidylate synthase: KO02_04685, KO02_16490.
(5) dTMP <=> dTDP. Reaction R02094. No gene is listed for this step.
(6) dTDP <=> dTTP. ATP + dTDP <=> ADP + dTTP (R02093, EC 2.7.4.6). Catalysed by nucleoside-diphosphate kinase: KO02_01885.

UDP-MurNAc biosynthesis, Fru-6P => UDP-MurNAc (module M00995, partly present):
(1) D-Fructose 6-phosphate <=> D-Glucosamine 6-phosphate. L-Glutamine + D-Fructose 6-phosphate <=> L-Glutamate + D-Glucosamine 6-phosphate (R00768, EC 2.6.1.16). Catalysed by glutamine---fructose-6-phosphate transaminase (isomerizing): KO02_11105.
(2) D-Glucosamine 6-phosphate <=> alpha-D-Glucosamine 1-phosphate. Reaction R02060. No gene is listed for this step.
(3) alpha-D-Glucosamine 1-phosphate <=> N-Acetyl-alpha-D-glucosamine 1-phosphate. Reaction R05332. No gene is listed for this step.
(4) N-Acetyl-alpha-D-glucosamine 1-phosphate <=> UDP-N-acetyl-alpha-D-glucosamine. Reaction R00416. No gene is listed for this step.
(5) UDP-N-acetyl-alpha-D-glucosamine <=> UDP-N-acetyl-3-(1-carboxyvinyl)-D-glucosamine. Phosphoenolpyruvate + UDP-N-acetyl-alpha-D-glucosamine <=> UDP-N-acetyl-3-(1-carboxyvinyl)-D-glucosamine + Orthophosphate (R00660, EC 2.5.1.7). Catalysed by UDP-N-acetylglucosamine 1-carboxyvinyltransferase: KO02_07580.
